One subsystem of AGORA2 Bifidobacterium dentium JCM 1195 DSM 20436, a genome-scale metabolic model of Bifidobacterium dentium JCM 1195 DSM 20436, version 2.01: 37 reactions and 25 genes.

- AMP + ATP ⇌ 2 ADP in the cytosol. Adenylate Kinase (EC 2.7.4.3), encoded by BBDE_RS02200.
- ATP → 3,5-cyclic AMP(1-) + Diphosphate in the cytosol. Adenylate Cyclase (EC 4.6.1.1), encoded by (BBDE_RS00220 or BBDE_RS02920) or (BBDE_RS00220 or BBDE_RS02920).
- ADPribose + Water → AMP + 2 proton + alpha-D-Ribose 5-phosphate in the cytosol. ADPribose Diphosphatase (EC 3.6.1.13), encoded by BBDE_RS08715 or BBDE_RS04390 or BBDE_RS04820.
- L-aspartate + GTP + IMP → N6-(1,2-Dicarboxyethyl)-AMP + GDP + 2 proton + hydrogenphosphate in the cytosol. Adenylosuccinate Synthase (EC 6.3.4.4), encoded by BBDE_RS00425.
- Water + adenosine 3,5-bismonophosphate(4-) → AMP + hydrogenphosphate in the cytosol. 3, 5-Bisphosphate Nucleotidase (EC 3.1.3.7, 3.1.3.97), no gene assigned.
- ATP + Cytidine → ADP + CMP + proton in the cytosol. ATPcytidine 5-Phosphotransferase (EC 2.7.1.213, 2.7.1.48), encoded by BBDE_RS04050.
- Cytidine + GTP → CMP + GDP + proton in the cytosol. cytidine kinase (GTP) (EC 2.7.1.213, 2.7.1.48), encoded by BBDE_RS04050.
- Cytidine + ITP(3-) → CMP + proton + IDP(3-) in the cytosol. ITPcytidine 5-phosphotransferase (EC 2.7.4.14), encoded by der [BBDE_RS05665] or BBDE_RS05175.
- ATP + CMP ⇌ ADP + CDP in the cytosol. Cytidylate Kinase (CMP) (EC 2.7.4.14, 2.7.4.25), encoded by der [BBDE_RS05665] or BBDE_RS05175.
- ATP + CDP ⇌ ADP + CTP in the cytosol. Nucleoside-Diphosphate Kinase (ATP:CDP) (EC 2.7.4.6), no gene assigned.
- CTP + Water + proton → Ammonium + UTP in the cytosol. dCTP deaminase (EC 3.5.4.13), encoded by dcd [BBDE_RS10660].
- ATP + Ammonium + UTP → ADP + CTP + 2 proton + hydrogenphosphate in the cytosol. CTP Synthase (NH3) (EC 6.3.4.2), encoded by BBDE_RS05005.
- CTP + Reduced thioredoxin → dCTP + Water + Oxidized thioredoxin in the cytosol. ribonucleoside-triphosphate reductase (CTP) (EC 1.17.4.2), encoded by nrdD [BBDE_RS08150].
- dCTP + Water + proton → dUTP + Ammonium in the cytosol. dCTP deaminase (EC 3.5.4.13), encoded by dcd [BBDE_RS10660].
- Cytidine + UTP → CMP + proton + UDP in the cytosol. UTPcytidine 5-phosphotransferase (EC 2.7.1.48), encoded by BBDE_RS04050.
- ATP + UDP ⇌ ADP + UTP in the cytosol. Nucleoside-Diphosphate Kinase (ATP:UDP) (EC 2.7.4.6), no gene assigned.
- Reduced thioredoxin + UTP → dUTP + Water + Oxidized thioredoxin in the cytosol. ribonucleoside-triphosphate reductase (UTP) (EC 1.17.4.2), encoded by nrdD [BBDE_RS08150].
- ATP + dCMP ⇌ ADP + dCDP in the cytosol. Cytidylate Kinase (dCMP) (EC 2.7.4.13, 2.7.4.14, 2.7.4.25), encoded by der [BBDE_RS05665] or BBDE_RS05175.
- 2-deoxyadenosine + Water + proton → Deoxyinosine + Ammonium in the cytosol. Deoxyadenosine Deaminase (EC 3.5.4.4), encoded by BBDE_RS06600.
- ATP + dGMP ⇌ ADP + dGDP in the cytosol. Deoxyguanylate Kinase (dGMP:ATP) (EC 2.7.4.12, 2.7.4.13, 2.7.4.8), encoded by gmk [BBDE_RS03615].
- Guanosine + Water → Guanine + D-ribose in the cytosol. Guanosine ribohydrolase (EC 3.2.2.1), encoded by BBDE_RS09190 or BBDE_RS09675 or BBDE_RS07755.
- Water + IMP + Nicotinamide adenine dinucleotide → proton + Nicotinamide adenine dinucleotide - reduced + Xanthosine 5-phosphate in the cytosol. IMP Dehydrogenase (EC 1.1.1.205), encoded by BBDE_RS05860 or guaB [BBDE_RS03030].
- ATP + L-glutamine + Water + Xanthosine 5-phosphate → AMP + L-glutamate + GMP + 2 proton + Diphosphate in the cytosol. GMP Synthase (EC 6.3.5.2), encoded by guaA [BBDE_RS04885] or BBDE_RS01530.
- ATP + GMP ⇌ ADP + GDP in the cytosol. Guanylate Kinase (GMP:ATP) (EC 2.7.4.8), encoded by gmk [BBDE_RS03615].
- dATP + GMP ⇌ dADP + GDP in the cytosol. guanylate kinase (GMPdATP) (EC 2.7.4.8), encoded by gmk [BBDE_RS03615].
- ATP + dAMP(2-) ⇌ ADP + dADP in the cytosol. ATP:AMP Phosphotransferase Ec:2.7.4.11, encoded by BBDE_RS02200.
- Water + Inosine → Hypoxanthine + D-ribose in the cytosol. Inosine hydrolase (EC 3.2.2.8), encoded by BBDE_RS09675 or BBDE_RS09190 or BBDE_RS07755.
- ATP + GDP ⇌ ADP + GTP in the cytosol. Nucleoside-Diphosphate Kinase (ATP:GDP) (EC 2.7.4.6), no gene assigned.
- ATP + Reduced thioredoxin → dATP + Water + Oxidized thioredoxin in the cytosol. ribonucleoside-triphosphate reductase (ATP) (EC 1.17.4.2), encoded by nrdD [BBDE_RS08150].
- GTP + Reduced thioredoxin → dGTP + Water + Oxidized thioredoxin in the cytosol. ribonucleoside-triphosphate reductase (GTP) (EC 1.17.4.2), encoded by nrdD [BBDE_RS08150].
- dGTP + Water → Deoxyguanosine + triphosphate(5-) in the cytosol. Nucleoside triphosphate tripolyhydrolase (EC 3.1.5.1), encoded by BBDE_RS03295.
- AMP + triphosphate(5-) ⇌ ADP + Diphosphate in the cytosol. adenylate kinase (Inorganic triphosphate) (EC 2.7.4.3), encoded by BBDE_RS02200.
- dUMP + 5,10-Methylenetetrahydrofolate → 7,8-Dihydrofolate + dTMP in the cytosol. Thymidylate Synthase (EC 2.1.1.45), encoded by BBDE_RS02565.
- ATP + dTMP → ADP + dTDP in the cytosol. DTMP Kinase (EC 2.7.4.12, 2.7.4.13, 2.7.4.9), encoded by tmk [BBDE_RS01200].
- ATP + dTDP ⇌ ADP + dTTP in the cytosol. Nucleoside-Diphosphate Kinase (ATP:dTDP) (EC 2.7.4.6), no gene assigned.
- ATP + UMP ⇌ ADP + UDP in the cytosol. UMP Kinase (EC 2.7.4.14, 2.7.4.22, 2.7.4.4), no gene assigned.
- Water + xanthosine → D-ribose + Xanthine in the cytosol. Xanthosine hydrolase (EC 3.2.2.8), encoded by BBDE_RS07755 or BBDE_RS09190 or BBDE_RS09675.

Subsystem: Nucleotide interconversion